Glycine, serine and threonine metabolism in an organism or community that the file does not name
Subsystem of bin92.mdl (vicru93/Community-scale-metabolic-modelling-in-AD), a genome-scale metabolic model of an organism or community that the file does not name. It holds 20 reactions and 44 genes.
The model file names no subsystems; reactions are grouped by the subsystem or pathway that their identifiers have in BiGG, VMH, KEGG or MetaCyc, so a group may be only a fragment of its pathway.

1. ATP:L-aspartate 4-phosphotransferase (rxn00337_c0), EC 2.7.2.4
   ATP + L-Aspartate ⇌ ADP + 4-Phospho-L-aspartate  (cytosol)
   Genes: bin92.fa_assembly.RAST.CDS.613_mRNA and bin92.fa_assembly.RAST.CDS.613 and bin92.fa_assembly.RAST.CDS.612 and bin92.fa_assembly.RAST.CDS.612_mRNA

2. L-Aspartate-4-semialdehyde:NADP+ oxidoreductase (phosphorylating) (rxn01643_c0), EC 1.2.1.11
   NADPH + H+ + 4-Phospho-L-aspartate → NADP + Phosphate + L-Aspartate4-semialdehyde  (cytosol)
   Genes: bin92.fa_assembly.RAST.CDS.614_mRNA and bin92.fa_assembly.RAST.CDS.614

3. L-Homoserine:NAD+ oxidoreductase (rxn01301_c0), EC 1.1.1.3
   NAD + L-Homoserine ⇌ NADH + H+ + L-Aspartate4-semialdehyde  (cytosol)
   Genes: bin92.fa_assembly.RAST.CDS.681 and bin92.fa_assembly.RAST.CDS.681_mRNA

4. L-Homoserine:NADP+ oxidoreductase (rxn01302_c0), EC 1.1.1.3
   NADP + L-Homoserine ⇌ NADPH + H+ + L-Aspartate4-semialdehyde  (cytosol)
   Genes: bin92.fa_assembly.RAST.CDS.681 and bin92.fa_assembly.RAST.CDS.681_mRNA

5. ATP:(R)-glycerate 3-phosphotransferase (rxn01102_c0), EC 2.7.1.31
   ATP + Glycerate → ADP + H+ + 3-Phosphoglycerate  (cytosol)
   Genes: bin92.fa_assembly.RAST.CDS.693_mRNA and bin92.fa_assembly.RAST.CDS.693

6. 3-Phospho-D-glycerate:NAD+ 2-oxidoreductase (rxn01101_c0), EC 1.1.1.95
   NAD + 3-Phosphoglycerate ⇌ NADH + H+ + 3-Phosphonooxypyruvate  (cytosol)
   Genes: bin92.fa_assembly.RAST.CDS.1407_mRNA and bin92.fa_assembly.RAST.CDS.151_mRNA and bin92.fa_assembly.RAST.CDS.1407 and bin92.fa_assembly.RAST.CDS.151

7. 3-Phosphoserine:2-oxoglutarate aminotransferase (rxn02914_c0), EC 2.6.1.52
   2-Oxoglutarate + phosphoserine ⇌ L-Glutamate + 3-Phosphonooxypyruvate  (cytosol)
   Genes: bin92.fa_assembly.RAST.CDS.1134_mRNA and bin92.fa_assembly.RAST.CDS.1134

8. ATP:L-homoserine O-phosphotransferase (rxn01300_c0), EC 2.7.1.39
   ATP + L-Homoserine → ADP + H+ + O-Phospho-L-homoserine  (cytosol)
   Genes: bin92.fa_assembly.RAST.CDS.953 and bin92.fa_assembly.RAST.CDS.682 and bin92.fa_assembly.RAST.CDS.682_mRNA and bin92.fa_assembly.RAST.CDS.953_mRNA

9. O-phospho-L-homoserine phosphate-lyase (adding water;L-threonine-forming) (rxn01069_c0), EC 4.2.3.1, 4.2.99.2
   H2O + O-Phospho-L-homoserine → Phosphate + L-Threonine  (cytosol)
   Genes: bin92.fa_assembly.RAST.CDS.631_mRNA and bin92.fa_assembly.RAST.CDS.631

10. L-threonine ammonia-lyase (2-oxobutanoate-forming) (rxn00737_c0), EC 4.3.1.19
   L-Threonine → NH3 + 2-Oxobutyrate  (cytosol)
   Genes: bin92.fa_assembly.RAST.CDS.1540

11. L-threonine acetaldehyde-lyase (glycine-forming) (rxn00541_c0), EC 4.1.2.5
   L-Threonine ⇌ Glycine + Acetaldehyde  (cytosol)
   Genes: bin92.fa_assembly.RAST.CDS.1185_mRNA and bin92.fa_assembly.RAST.CDS.1185

12. L-Allothreonine acetaldehyde-lyase (rxn04142_c0), EC 4.1.2.5, 4.1.2.48, 4.1.2.49
   L-Allothreonine ⇌ Glycine + Acetaldehyde  (cytosol)
   Genes: bin92.fa_assembly.RAST.CDS.1185_mRNA and bin92.fa_assembly.RAST.CDS.1185

13. O-phospho-L-serine phosphohydrolase (rxn00420_c0), EC 3.1.3.3
   H2O + phosphoserine → Phosphate + L-Serine  (cytosol)
   Genes: bin92.fa_assembly.RAST.CDS.300_mRNA and bin92.fa_assembly.RAST.CDS.300

14. L-serine ammonia-lyase (rxn00165_c0), EC 4.3.1.17, 4.3.1.19
   L-Serine → NH3 + Pyruvate  (cytosol)
   Genes: bin92.fa_assembly.RAST.CDS.1540 or bin92.fa_assembly.RAST.CDS.782

15. L-serine hydro-lyase [adding 1-C-(indol-3-yl)glycerol 3-phosphate; L-tryptophan and glyceraldehyde-3-phosphate-forming] (rxn01964_c0), EC 4.2.1.20
   L-Serine + Indoleglycerol phosphate → H2O + L-Tryptophan + Glyceraldehyde3-phosphate  (cytosol)
   Genes: bin92.fa_assembly.RAST.CDS.469 and bin92.fa_assembly.RAST.CDS.469_mRNA and bin92.fa_assembly.RAST.CDS.470

16. L-serine hydro-lyase (adding homocysteine; L-cystathionine-forming) (rxn15167_c0), EC 4.2.1.22
   L-Serine + Homocysteine ⇌ H2O + (2R)-2-azaniumyl-4-{[(2R)-2-azaniumyl-2-carboxylatoethyl]sulfanyl}butanoate  (cytosol)
   Genes: bin92.fa_assembly.RAST.CDS.212 and bin92.fa_assembly.RAST.CDS.212_mRNA

17. S-aminomethyldihydrolipoylprotein:(6S)-tetrahydrofolate aminomethyltransferase (ammonia-forming) (rxn06600_c0), EC 2.1.2.10
   Tetrahydrofolate + S-Aminomethyldihydrolipoylprotein → NH3 + 5-10-Methylenetetrahydrofolate + Dihydrolipolprotein  (cytosol)
   Genes: bin92.fa_assembly.RAST.CDS.815 and bin92.fa_assembly.RAST.CDS.815_mRNA

18. dihydrolipoylprotein:NAD+ oxidoreductase (rxn06493_c0), EC 1.8.1.4
   NAD + Dihydrolipolprotein ⇌ NADH + H+ + Lipoylprotein  (cytosol)
   Genes: bin92.fa_assembly.RAST.CDS.1277_mRNA and bin92.fa_assembly.RAST.CDS.1277

19. L-cystathionine cysteine-lyase (deaminating; 2-oxobutanoate-forming) (rxn00742_c0), EC 4.4.1.1
   H2O + Cystathionine → NH3 + L-Cysteine + 2-Oxobutyrate  (cytosol)
   Genes: bin92.fa_assembly.RAST.CDS.213_mRNA and bin92.fa_assembly.RAST.CDS.1384_mRNA and bin92.fa_assembly.RAST.CDS.1384 and bin92.fa_assembly.RAST.CDS.213

20. choline dehydrogenase (rxn10770_c0), EC 1.1.1.1
   NAD + Choline ⇌ NADH + H+ + Betaine aldehyde  (cytosol)
   Genes: bin92.fa_assembly.RAST.CDS.386 and bin92.fa_assembly.RAST.CDS.1146 and bin92.fa_assembly.RAST.CDS.1146_mRNA

Genes: bin92.fa_assembly.RAST.CDS.1540, bin92.fa_assembly.RAST.CDS.782, bin92.fa_assembly.RAST.CDS.1277_mRNA, bin92.fa_assembly.RAST.CDS.1277, bin92.fa_assembly.RAST.CDS.613_mRNA, bin92.fa_assembly.RAST.CDS.613, bin92.fa_assembly.RAST.CDS.612, bin92.fa_assembly.RAST.CDS.612_mRNA, bin92.fa_assembly.RAST.CDS.693_mRNA, bin92.fa_assembly.RAST.CDS.693, bin92.fa_assembly.RAST.CDS.681, bin92.fa_assembly.RAST.CDS.681_mRNA, bin92.fa_assembly.RAST.CDS.614_mRNA, bin92.fa_assembly.RAST.CDS.614, bin92.fa_assembly.RAST.CDS.953, bin92.fa_assembly.RAST.CDS.682, bin92.fa_assembly.RAST.CDS.682_mRNA, bin92.fa_assembly.RAST.CDS.953_mRNA, bin92.fa_assembly.RAST.CDS.300_mRNA, bin92.fa_assembly.RAST.CDS.300, bin92.fa_assembly.RAST.CDS.631_mRNA, bin92.fa_assembly.RAST.CDS.631, bin92.fa_assembly.RAST.CDS.1407_mRNA, bin92.fa_assembly.RAST.CDS.151_mRNA, bin92.fa_assembly.RAST.CDS.1407, bin92.fa_assembly.RAST.CDS.151, bin92.fa_assembly.RAST.CDS.815, bin92.fa_assembly.RAST.CDS.815_mRNA, bin92.fa_assembly.RAST.CDS.213_mRNA, bin92.fa_assembly.RAST.CDS.1384_mRNA, bin92.fa_assembly.RAST.CDS.1384, bin92.fa_assembly.RAST.CDS.213, bin92.fa_assembly.RAST.CDS.1185_mRNA, bin92.fa_assembly.RAST.CDS.1185, bin92.fa_assembly.RAST.CDS.386, bin92.fa_assembly.RAST.CDS.1146, bin92.fa_assembly.RAST.CDS.1146_mRNA, bin92.fa_assembly.RAST.CDS.469, bin92.fa_assembly.RAST.CDS.469_mRNA, bin92.fa_assembly.RAST.CDS.470, bin92.fa_assembly.RAST.CDS.1134_mRNA, bin92.fa_assembly.RAST.CDS.1134, bin92.fa_assembly.RAST.CDS.212, bin92.fa_assembly.RAST.CDS.212_mRNA